One subsystem of Published model iMM904, a genome-scale metabolic model of Saccharomyces cerevisiae S288C: 8 reactions and 9 genes.
The model file names no subsystems; reactions are grouped by the subsystem or pathway that their identifiers have in BiGG, VMH, KEGG or MetaCyc, so a group may be only a fragment of its pathway.

1. L alanine transaminase, EC 2.6.1.2
   2 Oxoglutarate + L Alanine <-> L Glutamate + Pyruvate  (cytosol)
   Genes: ALT2

2. aspartate transaminase, EC 2.6.1.1
   2 Oxoglutarate + L Aspartate <-> L Glutamate + Oxaloacetate  (cytosol)
   Genes: AAT2

3. aspartate semialdehyde dehydrogenase irreversible
   4 Phospho L aspartate + H + Nicotinamide adenine dinucleotide phosphate reduced -> L Aspartate 4 semialdehyde + NADP+ + Phosphate  (cytosol)
   Genes: HOM2

4. aspartate transaminase, EC 2.6.1.1
   2 Oxoglutarate + L Aspartate <-> L Glutamate + Oxaloacetate  (mitochondria)
   Genes: AAT1

5. aspartate transaminase peroxisomal, EC 2.6.1.1
   2 Oxoglutarate + L Aspartate <-> L Glutamate + Oxaloacetate  (peroxisome)
   Genes: AAT2

6. argininosuccinate synthase reversible
   L Aspartate + ATP + L Citrulline <-> AMP + N omega L Arginino succinate + H + Diphosphate  (cytosol)
   Genes: ARG1

7. L asparaginase, EC 3.5.1.1, 3.5.1.38, 3.5.5.4
   L Asparagine + H2O -> L Aspartate + Ammonium  (cytosol)
   Genes: ASP1

8. asparagine synthase glutamine hydrolysing, EC 6.3.5.4
   L Aspartate + ATP + L Glutamine + H2O -> AMP + L Asparagine + L Glutamate + H + Diphosphate  (cytosol)
   Genes: YML096W or ASN2 or ASN1

Genes: ALT2, ARG1, HOM2, ASP1, YML096W, ASN2, ASN1, AAT2, AAT1

Subsystem: Alanine and Aspartate Metabolism